A KEGG organism pathway
Organism: Pseudonocardia sp. EC080625-04 (Prokaryotes > Bacteria > Actinomycetota > Pseudonocardia)
Derived from the reference map by orthology, which does not show that the pathway is active here.

## Reaction sequence 1 (genes listed for only part of it)
Step 1: L-Aspartate => 4-Phospho-L-aspartate. ATP + L-Aspartate <=> ADP + 4-Phospho-L-aspartate (R00480, EC 2.7.2.4). Catalysed by aspartate kinase: FRP1_24650.
Step 2: 4-Phospho-L-aspartate => L-Aspartate 4-semialdehyde. L-Aspartate 4-semialdehyde + Orthophosphate + NADP+ <=> 4-Phospho-L-aspartate + NADPH + H+ (R02291, EC 1.2.1.11). Catalysed by aspartate-semialdehyde dehydrogenase: FRP1_24645.
Step 3: L-Aspartate 4-semialdehyde <=> L-Homoserine. L-Homoserine + NAD+ <=> L-Aspartate 4-semialdehyde + NADH + H+ (R01773, EC 1.1.1.3). Catalysed by homoserine dehydrogenase: FRP1_03240. Alternatively: L-Homoserine + NADP+ <=> L-Aspartate 4-semialdehyde + NADPH + H+ (R01775, EC 1.1.1.3). Catalysed by homoserine dehydrogenase: FRP1_03240.
Step 4: L-Homoserine <=> O-Succinyl-L-homoserine. Succinyl-CoA + L-Homoserine <=> CoA + O-Succinyl-L-homoserine (R01777, EC 2.3.1.46). Catalysed by homoserine O-acetyltransferase/O-succinyltransferase: FRP1_18475, FRP1_02620, FRP1_14295, FRP1_05840.
Step 5: O-Succinyl-L-homoserine => L-Cystathionine. O-Succinyl-L-homoserine + L-Cysteine <=> L-Cystathionine + Succinate (R03260, EC 2.5.1.48). Catalysed by cystathionine gamma-synthase: FRP1_22440.
Step 6: From the product of step 3: L-Homoserine => O-Phospho-L-homoserine. ATP + L-Homoserine <=> ADP + O-Phospho-L-homoserine (R01771, EC 2.7.1.39). Catalysed by homoserine kinase: FRP1_03250.
Step 7: O-Phospho-L-homoserine => L-Cystathionine. Reaction R13363. No gene is listed for this step.
Step 8: L-Cystathionine => L-Homocysteine. L-Cystathionine + H2O <=> L-Homocysteine + Ammonia + Pyruvate (R01286, EC 4.4.1.13). Catalysed by cysteine-S-conjugate beta-lyase: FRP1_02395.
Step 9: L-Homocysteine => L-Methionine. 5-Methyltetrahydrofolate + L-Homocysteine <=> Tetrahydrofolate + L-Methionine (R00946, EC 2.1.1.13). Catalysed by 5-methyltetrahydrofolate--homocysteine methyltransferase: metH (FRP1_12315). Alternatively: 5-Methyltetrahydropteroyltri-L-glutamate + L-Homocysteine <=> Tetrahydropteroyltri-L-glutamate + L-Methionine (R04405, EC 2.1.1.14). Catalysed by 5-methyltetrahydropteroyltriglutamate--homocysteine methyltransferase: FRP1_00400.

## Reaction sequence 2
Step 1: L-Methionine => S-Adenosyl-L-methionine. Orthophosphate + Diphosphate + S-Adenosyl-L-methionine <=> ATP + L-Methionine + H2O (R00177, EC 2.5.1.6). Catalysed by S-adenosylmethionine synthetase: FRP1_09300.
Step 2: S-Adenosyl-L-methionine => S-Adenosyl-L-homocysteine. S-Adenosyl-L-methionine + DNA cytosine <=> S-Adenosyl-L-homocysteine + 5-Methylcytosine in DNA (R04858, EC 2.1.1.37). Catalysed by DNA (cytosine-5)-methyltransferase 1: FRP1_17470.
Step 3: S-Adenosyl-L-homocysteine => L-Homocysteine. S-Adenosyl-L-homocysteine + H2O <=> Adenosine + L-Homocysteine (R00192, EC 3.13.2.1). Catalysed by adenosylhomocysteinase: FRP1_02780.
Step 4: L-Serine + L-Homocysteine => L-Cystathionine. L-Serine + L-Homocysteine <=> L-Cystathionine + H2O (R01290, EC 4.2.1.22). Catalysed by cystathionine beta-synthase: FRP1_08675, FRP1_22445.

## Further reactions
- S-Adenosylmethioninamine => 5'-Methylthioadenosine. S-Adenosylmethioninamine + Putrescine <=> 5'-Methylthioadenosine + Spermidine (R01920, EC 2.5.1.16). Catalysed by spermidine synthase: FRP1_12465.
- 5'-Methylthioadenosine => S-Methyl-5-thio-D-ribose 1-phosphate. 5'-Methylthioadenosine + Orthophosphate <=> Adenine + S-Methyl-5-thio-D-ribose 1-phosphate (R01402, EC 2.4.2.28). Catalysed by purine-nucleoside/S-methyl-5'-thioadenosine phosphorylase / adenosine deaminase: FRP1_15525.
- L-Cystathionine <=> L-Cysteine. L-Cystathionine + H2O <=> L-Cysteine + Ammonia + 2-Oxobutanoate (R01001, EC 4.4.1.1). Catalysed by cystathionine gamma-lyase: FRP1_04130.
- O-Acetyl-L-serine + Hydrogen sulfide => L-Cysteine. O-Acetyl-L-serine + Hydrogen sulfide <=> L-Cysteine + Acetate (R00897, EC 2.5.1.47). Catalysed by cysteine synthase: FRP1_20090.
- Methanethiol => L-Methionine. O-Acetyl-L-homoserine + Methanethiol <=> L-Methionine + Acetate (R00651, EC 2.5.1.49). Catalysed by O-acetylhomoserine (thiol)-lyase: FRP1_18480, FRP1_15225.
- 5'-Methylthioadenosine => 5'-S-Methyl-5'-thioinosine. 5'-Methylthioadenosine + H2O <=> 5'-S-Methyl-5'-thioinosine + Ammonia (R09660, EC 3.5.4.31). Catalysed by 5-methylthioadenosine/S-adenosylhomocysteine deaminase: FRP1_26640.
- S-Inosyl-L-homocysteine => S-Adenosyl-L-homocysteine. S-Adenosyl-L-homocysteine + H2O <=> S-Inosyl-L-homocysteine + Ammonia (R00193, EC 3.5.4.28). Catalysed by 5-methylthioadenosine/S-adenosylhomocysteine deaminase: FRP1_26640.
- L-Homoserine => O-Acetyl-L-homoserine. Acetyl-CoA + L-Homoserine <=> CoA + O-Acetyl-L-homoserine (R01776, EC 2.3.1.31). Catalysed by homoserine O-acetyltransferase/O-succinyltransferase: FRP1_18475, FRP1_02620, FRP1_14295, FRP1_05840.
- O-Acetyl-L-homoserine => L-Homocysteine. O-Acetyl-L-homoserine + Hydrogen sulfide <=> L-Homocysteine + Acetate (R01287, EC 2.5.1.49). Catalysed by O-acetylhomoserine (thiol)-lyase: FRP1_18480, FRP1_15225.
- O-Acetyl-L-homoserine => L-Homocysteine. O-Acetyl-L-homoserine + Thiosulfate + Thioredoxin + H+ <=> L-Homocysteine + Sulfite + Thioredoxin disulfide + Acetate (R02026). Catalysed by cystathionine gamma-synthase: FRP1_22440; O-acetylhomoserine (thiol)-lyase: FRP1_18480, FRP1_15225.
- O-Acetyl-L-homoserine => L-Cystathionine. O-Acetyl-L-homoserine + L-Cysteine <=> L-Cystathionine + Acetate (R03217, EC 2.5.1.48). Catalysed by cystathionine gamma-synthase: FRP1_22440.
- O-Succinyl-L-homoserine => 2-Oxobutanoate. O-Succinyl-L-homoserine + H2O <=> 2-Oxobutanoate + Succinate + Ammonia (R00999, EC 2.5.1.48). Catalysed by cystathionine gamma-synthase: FRP1_22440.
- 2-Oxobutanoate <=> (S)-2-Aminobutanoate. (S)-2-Aminobutanoate + 2-Oxoglutarate <=> 2-Oxobutanoate + L-Glutamate (R10991, EC 2.6.1.42). Catalysed by branched-chain amino acid aminotransferase: FRP1_07320.
- O-Succinyl-L-homoserine => L-Homocysteine. O-Succinyl-L-homoserine + Hydrogen sulfide <=> L-Homocysteine + Succinate (R01288, EC 2.5.1.48). Catalysed by cystathionine gamma-synthase: FRP1_22440.
- L-Cysteine <=> Pyruvate. L-Cysteine + H2O <=> Hydrogen sulfide + Pyruvate + Ammonia (R00782, EC 4.4.1.1, 4.4.1.13). Catalysed by cystathionine gamma-lyase: FRP1_04130; cysteine-S-conjugate beta-lyase: FRP1_02395.
- Mercaptopyruvate => Pyruvate. Mercaptopyruvate + Thioredoxin <=> Hydrogen sulfide + Pyruvate + Thioredoxin disulfide (R03105, EC 2.8.1.2). Catalysed by thiosulfate/3-mercaptopyruvate sulfurtransferase: FRP1_02495, FRP1_24200, FRP1_15870.
- L-Cystine => Thiocysteine. L-Cystine + H2O <=> Pyruvate + Ammonia + Thiocysteine (R02408, EC 4.4.1.1, 4.4.1.13). Catalysed by cystathionine gamma-lyase: FRP1_04130; cysteine-S-conjugate beta-lyase: FRP1_02395.
- L-Serine => Dehydroalanine. L-Serine <=> Dehydroalanine + H2O (R00590, EC 4.3.1.17). Catalysed by L-serine dehydratase: FRP1_20340.
- O-Phospho-L-serine <=> 3-Phosphonooxypyruvate. O-Phospho-L-serine + 2-Oxoglutarate <=> 3-Phosphonooxypyruvate + L-Glutamate (R04173, EC 2.6.1.52). Catalysed by phosphoserine aminotransferase: FRP1_23530.
- 3-Phosphonooxypyruvate <=> 3-Phospho-D-glycerate. 3-Phospho-D-glycerate + NAD+ <=> 3-Phosphonooxypyruvate + NADH + H+ (R01513, EC 1.1.1.95). Catalysed by D-3-phosphoglycerate dehydrogenase / 2-oxoglutarate reductase: FRP1_03985, FRP1_11240.
- O-Phospho-L-serine => L-Cysteine. O-Phospho-L-serine + Hydrogen sulfide <=> L-Cysteine + Orthophosphate (R07274, EC 2.5.1.47). Catalysed by cysteine synthase: FRP1_20090.
- (2R)-3-Sulfolactate <=> 3-Sulfopyruvate. (2R)-3-Sulfolactate + NAD+ <=> 3-Sulfopyruvate + NADH + H+ (R07136, EC 1.1.1.37). Catalysed by malate dehydrogenase: FRP1_15150.

## Compounds on the reference map, across all species
S-Adenosyl-L-methionine; S-Adenosyl-L-homocysteine; Pyruvate; L-Alanine; L-Aspartate; Glutathione; Sulfate; L-Serine; L-Methionine; Sulfite; L-Cysteine; 2-Oxobutanoate; L-Homocysteine; 5'-Methylthioadenosine; 3-Phospho-D-glycerate; L-Homoserine; Hydrogen sulfide; Methanethiol; L-Aspartate 4-semialdehyde; L-Cystine; L-Cysteate; 3-Sulfino-L-alanine; D-Cysteine; Mercaptopyruvate; O-Acetyl-L-serine; O-Phospho-L-serine; O-Acetyl-L-homoserine; O-Phospho-L-homoserine; O-Succinyl-L-homoserine; S-Adenosylmethioninamine; 4-Methylthio-2-oxobutanoic acid; 1-Aminocyclopropane-1-carboxylate; L-Homocystine; Thiocysteine; Dehydroalanine; L-Cystathionine; (S)-2-Aminobutanoate; L-Methionine S-oxide; 4-Phospho-L-aspartate; 5-Methylthio-D-ribose; N-Formylmethionine; 3-Phosphonooxypyruvate; S-Inosyl-L-homocysteine; S-Ribosyl-L-homocysteine; S-Methyl-5-thio-D-ribose 1-phosphate; S-Methyl-5-thio-D-ribulose 1-phosphate; Nicotianamine; Aminoacyl-L-methionine; S-Glutathionyl-L-cysteine; 3-Sulfinylpyruvate; 3-Sulfopyruvate; 3-Mercaptolactate; S-Sulfo-L-cysteine; Ethylene; 3-(Methylthio)propanoate; Sulfur dioxide; 1-Deoxy-D-xylulose 5-phosphate; HSO3-; (S)-3-Sulfolactate; (2R)-3-Sulfolactate; 1,2-Dihydroxy-5-(methylthio)pent-1-en-3-one; 2,3-Diketo-5-methylthiopentyl-1-phosphate; 2-Hydroxy-3-keto-5-methylthiopentenyl-1-phosphate; N-Acyl-L-homoserine lactone; 5'-S-Methyl-5'-thioinosine; gamma-L-Glutamyl-L-2-aminobutyrate; Ophthalmate; S-Methyl-1-thio-D-xylulose 5-phosphate

The pathway described above: Cysteine and methionine metabolism - Pseudonocardia sp. EC080625-04
KEGG pathway psee00270
Class: Metabolism > Amino acid metabolism

Cysteine and methionine are sulfur-containing amino acids. Cysteine is synthesized from serine through different pathways in different organism groups. In bacteria and plants, cysteine is converted from serine (via acetylserine) by transfer of hydrogen sulfide. In animals, methionine-derived homocysteine is used as sulfur source and its condensation product with serine (cystathionine) is converted to cysteine. Cysteine is metabolized to pyruvate in multiple routes. Methionine is an essential amino acid, which animals cannot synthesize. In bacteria and plants, methionine is synthesized from aspartate. S-Adenosylmethionine (SAM), synthesized from methionine and ATP, is a methyl group donor in many important transfer reactions including DNA methylation for regulation of gene expression. SAM may also be used to regenerate methionine in the methionine salvage pathway.

## Modules complete in this genome
- Methionine degradation (M00035)
- Cysteine biosynthesis, homocysteine + serine => cysteine (M00338)
- Methionine biosynthesis, aspartate => homoserine => methionine (M00017)

## Related pathways
- Glycolysis / Gluconeogenesis; Alanine, aspartate and glutamate metabolism; Glycine, serine and threonine metabolism; Valine, leucine and isoleucine biosynthesis; Taurine and hypotaurine metabolism; Glutathione metabolism; Pyruvate metabolism; Propanoate metabolism; Pantothenate and CoA biosynthesis; Terpenoid backbone biosynthesis; Sulfur metabolism
